Cardiolipin Biosynthesis CL(20:4(5Z,8Z,11Z,14Z)/18:1(11Z)/22:5(7Z,10Z,13Z,16Z,19Z)/22:5(7Z,10Z,13Z,16Z,19Z)) (SMP0029652, PW030529)

Organism: Homo sapiens
Category: Metabolic

Reactions:
1. NADH + Dihydroxyacetone phosphate + Hydrogen Ion => NAD + Glycerol 3-phosphate; catalysed by Glycerol-3-phosphate dehydrogenase [NAD(+)], cytoplasmic (GPD1)
2. Arachidonyl-CoA + Glycerol 3-phosphate => Coenzyme A + LPA(20:4(5Z,8Z,11Z,14Z)/0:0); catalysed by Glycerol-3-phosphate acyltransferase 1, mitochondrial (GPAM)
3. LPA(20:4(5Z,8Z,11Z,14Z)/0:0) + cis-Vaccenoyl-CoA => Coenzyme A + PA(20:4(5Z,8Z,11Z,14Z)/18:1(11Z)); catalysed by 1-acyl-sn-glycerol-3-phosphate acyltransferase epsilon (AGPAT5)
4. Cytidine triphosphate + PA(20:4(5Z,8Z,11Z,14Z)/18:1(11Z)) => CDP-DG(20:4(5Z,8Z,11Z,14Z)/18:1(11Z)) + Pyrophosphate; catalysed by Phosphatidate cytidylyltransferase 2 (CDS2); EC 2.7.7.41
5. CDP-DG(20:4(5Z,8Z,11Z,14Z)/18:1(11Z)) + Glycerol 3-phosphate => Cytidine monophosphate + PGP(20:4(5Z,8Z,11Z,14Z)/18:1(11Z)); catalysed by CDP-diacylglycerol--glycerol-3-phosphate 3-phosphatidyltransferase, mitochondrial (PGS1); EC 2.7.8.5
6. Water + PGP(20:4(5Z,8Z,11Z,14Z)/18:1(11Z)) => Phosphate + PG(20:4(5Z,8Z,11Z,14Z)/18:1(11Z)); catalysed by Phosphatidylglycerophosphatase and protein-tyrosine phosphatase 1 (PTPMT1)
7. CDP-DG(22:5(7Z,10Z,13Z,16Z,19Z)/22:5(7Z,10Z,13Z,16Z,19Z)) + PG(20:4(5Z,8Z,11Z,14Z)/18:1(11Z)) => Cytidine monophosphate + CL(20:4(5Z,8Z,11Z,14Z)/18:1(11Z)/22:5(7Z,10Z,13Z,16Z,19Z)/22:5(7Z,10Z,13Z,16Z,19Z)); catalysed by Cardiolipin synthase (CRLS1)

Linked pathways:
Glycolysis via Dihydroxyacetone phosphate

Proteins:
Phosphatidate cytidylyltransferase 2 (CDS2, O95674); Cardiolipin synthase (CRLS1, Q9UJA2); CDP-diacylglycerol--glycerol-3-phosphate 3-phosphatidyltransferase, mitochondrial (PGS1, Q32NB8); Glycerol-3-phosphate acyltransferase 1, mitochondrial (GPAM, Q9HCL2); Glycerol-3-phosphate dehydrogenase [NAD(+)], cytoplasmic (GPD1, P21695); Phosphatidylglycerophosphatase and protein-tyrosine phosphatase 1 (PTPMT1, Q8WUK0); 1-acyl-sn-glycerol-3-phosphate acyltransferase epsilon (AGPAT5, Q9NUQ2)

Metabolites:
Arachidonyl-CoA; CDP-DG(20:4(5Z,8Z,11Z,14Z)/18:1(11Z)); CDP-DG(22:5(7Z,10Z,13Z,16Z,19Z)/22:5(7Z,10Z,13Z,16Z,19Z)); CL(20:4(5Z,8Z,11Z,14Z)/18:1(11Z)/22:5(7Z,10Z,13Z,16Z,19Z)/22:5(7Z,10Z,13Z,16Z,19Z)); Coenzyme A; Cytidine monophosphate; Cytidine triphosphate; Dihydroxyacetone phosphate; Glycerol 3-phosphate; Hydrogen Ion; LPA(20:4(5Z,8Z,11Z,14Z)/0:0); NAD; NADH; PA(20:4(5Z,8Z,11Z,14Z)/18:1(11Z)); PG(20:4(5Z,8Z,11Z,14Z)/18:1(11Z)); PGP(20:4(5Z,8Z,11Z,14Z)/18:1(11Z)); Phosphate; Pyrophosphate; Water; cis-Vaccenoyl-CoA

Description:
Cardiolipin (CL) is an important component of the inner mitochondrial membrane where it constitutes about 20% of the total lipid composition. It is essential for the optimal function of numerous enzymes that are involved in mitochondrial energy metabolism. (Wikipedia) Cardiolipin biosynthesis occurs mainly in the mitochondria, but there also exists an alternative synthesis route for CDP-diacylglycerol that takes place in the endoplasmic reticulum. This second route may supplement this pathway. All membrane-localized enzymes are coloured dark green in the image. First, dihydroxyacetone phosphate (or glycerone phosphate) from glycolysis is used by the cytosolic enzyme glycerol-3-phosphate dehydrogenase [NAD(+)] to synthesize sn-glycerol 3-phosphate. Second, the mitochondrial outer membrane enzyme glycerol-3-phosphate acyltransferase esterifies an acyl-group to the sn-1 position of sn-glycerol 3-phosphate to form 1-acyl-sn-glycerol 3-phosphate (lysophosphatidic acid or LPA). Third, the enzyme 1-acyl-sn-glycerol-3-phosphate acyltransferase converts LPA into phosphatidic acid (PA or 1,2-diacyl-sn-glycerol 3-phosphate) by esterifying an acyl-group to the sn-2 position of the glycerol backbone. PA is then transferred to the inner mitochondrial membrane to continue cardiolipin synthesis. Fourth, magnesium-dependent phosphatidate cytidylyltransferase catalyzes the conversion of PA into CDP-diacylglycerol. Fifth, CDP-diacylglycerol--glycerol-3-phosphate 3-phosphatidyltransferase synthesizes phosphatidylglycerophosphate (PGP). Sixth, phosphatidylglycerophosphatase and protein-tyrosine phosphatase dephosphorylates PGP to form phosphatidylglycerol (PG). Last, cardiolipin synthase catalyzes the synthesis of cardiolipin by transferring a phosphatidyl group from a second CDP-diacylglycerol to PG. It requires a divalent metal cation cofactor.

References:
PMID 16678169, PMID 21173190, PMID 22409430, PMID 18238778, PMID 16460752, PMID 24549054, PMID 7772607, PMID 14702039, PMID 17974005